Transport, ABC system in an organism or community that the file does not name
Subsystem of bin_38 (hariszaf/microbetag), a genome-scale metabolic model of an organism or community that the file does not name. It holds 3 reactions and 2 genes.
The model file names no subsystems; reactions are grouped by the subsystem or pathway that their identifiers have in BiGG, VMH, KEGG or MetaCyc, so a group may be only a fragment of its pathway.

1. GABA transport via ABC system  periplasm (4ABUTabcpp)
   4-Aminobutanoate [periplasm] + ATP [cytosol] + H2O [cytosol] -> 4-Aminobutanoate [cytosol] + ADP [cytosol] + H+ [cytosol] + Phosphate [cytosol]
   Genes: bin_38_peg_266

2. Phenylacetaldehyde transport via ABC system  periplasm (PACALtabcpp)
   ATP [cytosol] + H2O [cytosol] + Phenylacetaldehyde [periplasm] -> ADP [cytosol] + H+ [cytosol] + Phenylacetaldehyde [cytosol] + Phosphate [cytosol]
   Genes: bin_38_peg_1054

3. Phenyl ethylamine transport via ABC system  periplasm (PEAtabcpp)
   ATP [cytosol] + H2O [cytosol] + Phenethylamine [periplasm] -> ADP [cytosol] + H+ [cytosol] + Phenethylamine [cytosol] + Phosphate [cytosol]
   Genes: bin_38_peg_1054

Genes: bin_38_peg_266, bin_38_peg_1054